AGORA2 Lactobacillus crispatus JV V01: Purine catabolism
Organism: Lactobacillus crispatus JV V01
5 reactions and 11 genes.
Reactions are grouped by the subsystem they have in other AGORA2 strains.

1. 5-Hydroxyisourate amidohydrolase (5HISAH)
   5-Hydroxyisourate + H2O ⇌ 5-Hydroxy-2-oxo-4-ureido-2,5-dihydro-1H-imidazole-5-carboxylate + H+  (cytoplasm)
   Genes: E6A57_RS07100 [WP_005719454.1] or HMPREF0506_RS04435

2. Adenosine Deaminase (ADA), EC 3.5.4.4
   Adenosine + H2O + H+ → Inosine + Ammonium  (cytoplasm)
   Genes: HMPREF0506_RS05780 or WP_005722239.1
   Rhea 24411; KEGG R01560; MetaNetX MNXR95432

3. adenosine hydrolase (ADNUC), EC 3.2.2.8
   Adenosine + H2O → Adenine + D-ribose  (cytoplasm)
   Genes: HMPREF0506_RS01480 or HMPREF0506_RS02805 or HMPREF0506_RS05800
   MetaNetX MNXR68287

4. Guanine Deaminase (GUAD), EC 3.5.4.3
   Guanine + H2O + H+ → Ammonium + Xanthine  (cytoplasm)
   Genes: HMPREF0506_RS05780 or WP_005722239.1
   Rhea 14668; KEGG R01676; MetaNetX MNXR100464

5. xanthine phosphoribosyltransferase (XPPT), EC 2.4.2.22, 2.4.2.8
   5-Phospho-alpha-D-ribose 1-diphosphate + Xanthine → Diphosphate + Xanthosine 5-phosphate  (cytoplasm)
   Genes: HMPREF0506_RS01555 or HMPREF0506_RS00600 or WP_005718502.1 or HMPREF0506_RS01400
   KEGG R02142; MetaNetX MNXR105243